Nucleotide salvage pathway in Clostridioides difficile CD37
Subsystem of AGORA2 Clostridioides difficile CD37, a genome-scale metabolic model of Clostridioides difficile CD37, version 2.01. It holds 4 reactions and 7 genes.

1. Adenine Phosphoribosyltransferase, EC 2.4.2.7, 2.4.2.8
   Adenine + 5-Phospho-alpha-D-ribose 1-diphosphate -> AMP + Diphosphate  (cytosol)
   Genes: MUI_RS0107955 or KNZ77_RS13575 [WP_003426450.1]
   Rhea 16612; KEGG R00190; MetaNetX MNXR95482

2. Guanine Phosphoribosyltransferase, EC 2.4.2.22, 2.4.2.7, 2.4.2.8
   Guanine + 5-Phospho-alpha-D-ribose 1-diphosphate -> GMP + Diphosphate  (cytosol)
   Genes: MUI_RS0113440 or MUI_RS0103655
   Rhea 25427; KEGG R01229; MetaNetX MNXR100409

3. Hypoxanthine Phosphoribosyltransferase (Hypoxanthine), EC 2.4.2.8
   Hypoxanthine + 5-Phospho-alpha-D-ribose 1-diphosphate -> IMP + Diphosphate  (cytosol)
   Genes: MUI_RS0113440 or MUI_RS0103655
   Rhea 17976; KEGG R01132; MetaNetX MNXR100752

4. uracil phosphoribosyltransferase, EC 2.4.2.9
   5-Phospho-alpha-D-ribose 1-diphosphate + uracil -> Diphosphate + UMP  (cytosol)
   Genes: (MUI_RS0113910 or upp [WP_003437840.1] or MUI_RS0115625) and MUI_RS0115625
   KEGG R00966; MetaNetX MNXR105142

Genes: MUI_RS0107955, KNZ77_RS13575, MUI_RS0113440, MUI_RS0103655, MUI_RS0113910, upp, MUI_RS0115625